A KEGG organism pathway
Organism: Treponema pallidum subsp. pallidum Mexico A (Prokaryotes > Bacteria > Spirochaetota > Treponema)
Projected from a reference pathway through KEGG orthologs, so not all of it need apply to this organism.

[Interactions and regulation (reference wiring, genes placed by orthology)]
beta-Lactam antibiotics inhibits mrcA, pbp1, pbp2 and macA.

[Genes]
macA (TPAMA_0965): membrane-fusion protein [K03585]
mrcA (TPAMA_0705): bifunctional membrane carboxypeptidase/penicillin-binding protein [K05366; EC 2.4.99.28, 3.4.16.4]
pbp1 (TPAMA_0500): penicillin-binding protein [K05515; EC 3.4.16.4]
pbp2 (TPAMA_0760): penicillin-binding protein [K03587; EC 3.4.16.4]

The pathway described above: beta-Lactam resistance - Treponema pallidum subsp. pallidum Mexico A
KEGG pathway tpo01501
Class: Human Diseases > Drug resistance: antimicrobial
